One subsystem of AGORA2 Streptococcus agalactiae CCUG 28551, a genome-scale metabolic model of Streptococcus agalactiae CCUG 28551, version 2.01: 12 reactions and 5 genes.

1. ATP phosphoribosyltransferase, EC 2.4.2.17
   ATP + 5-Phospho-alpha-D-ribose 1-diphosphate → Diphosphate + 1-(5-Phosphoribosyl)-ATP  (cytosol)

2. phosphoribosyl-ATP pyrophosphatase, EC 3.6.1.31
   Water + 1-(5-Phosphoribosyl)-ATP → proton + Diphosphate + 1-(5-Phosphoribosyl)-AMP  (cytosol)

3. phosphoribosyl-AMP cyclohydrolase, EC 3.5.4.19
   Water + 1-(5-Phosphoribosyl)-AMP → 1-(5-Phosphoribosyl)-5-[(5-phosphoribosylamino)methylideneamino]imidazole-4-carboxamide  (cytosol)

4. 1-(5-phosphoribosyl)-5-[(5-phosphoribosylamino)methylideneamino)imidazole-4-carboxamide isomerase, EC 5.3.1.16
   1-(5-Phosphoribosyl)-5-[(5-phosphoribosylamino)methylideneamino]imidazole-4-carboxamide ⇌ 5-[(5-phospho-1-deoxyribulos-1-ylamino)methylideneamino]-1-(5-phosphoribosyl)imidazole-4-carboxamide  (cytosol)

5. Imidazole-glycerol-3-phosphate synthase, EC 2.4.2.-
   L-glutamine + 5-[(5-phospho-1-deoxyribulos-1-ylamino)methylideneamino]-1-(5-phosphoribosyl)imidazole-4-carboxamide → 5-Amino-1-(5-Phospho-D-ribosyl)imidazole-4-carboxamide + D-erythro-1-(Imidazol-4-yl)glycerol 3-phosphate + L-glutamate + proton  (cytosol)

6. imidazoleglycerol-phosphate dehydratase, EC 4.2.1.19
   D-erythro-1-(Imidazol-4-yl)glycerol 3-phosphate → Water + 3-(Imidazol-4-yl)-2-oxopropyl phosphate  (cytosol)

7. Histidinol-phosphate aminotransferase (EC 2.6.1.9)
   2-Oxoglutarate + L-Histidinol phosphate ⇌ L-glutamate + 3-(Imidazol-4-yl)-2-oxopropyl phosphate  (cytosol)

8. histidinol-phosphatase, EC 3.1.3.15
   Water + L-Histidinol phosphate → L-Histidinol + hydrogenphosphate  (cytosol)
   Genes: 1105254.3.828_11.peg

9. histidinol dehydrogenase, EC 1.1.1.23
   Water + L-Histidinol + 2 Nicotinamide adenine dinucleotide → 3 proton + L-histidine + 2 Nicotinamide adenine dinucleotide - reduced  (cytosol)

10. Histidine Decarboxylase, EC 4.1.1.22, 4.1.1.28
   proton + L-histidine → Carbon dioxide + Histamine  (cytosol)
   Genes: SAG0054_RS118500 or WP_000019267.1

11. Imidazole Acetaldeyde Dehydrogenase, EC 1.2.1.3
   Water + imidazole-4-acetaldehyde + Nicotinamide adenine dinucleotide → 2 proton + imidazol-4-ylacetate + Nicotinamide adenine dinucleotide - reduced  (cytosol)
   Genes: WP_000323650.1

12. N-Formyl-L-aspartate amidohydrolase
   Water + N-Formyl-L-aspartate ⇌ L-aspartate + Formate  (cytosol)
   Genes: SAG0054_RS113885

Subsystem: Histidine metabolism